One subsystem of AGORA2 Moraxella catarrhalis 101P30B1, a genome-scale metabolic model of Moraxella catarrhalis 101P30B1, version 2.01: 14 reactions and 8 genes.
Reactions are grouped by the subsystem they have in other AGORA2 strains.

1. oxidoreductase, EC 1.14.13.-
   2-Octaprenyl-3-methyl-6-methoxy-1,4-benzoquinone + NADPH + O2 -> H2O + NADP+ + 2-Octaprenyl-3-methyl-5-hydroxy-6-methoxy-1,4-benzoquinone  (cytoplasm)
   Genes: 857572.3.1704_16.peg
   MetaNetX MNXR60025

2. 3-demethylubiquinone-9 3-o-methyltransferase, EC 2.1.1.64
   S-Adenosyl-L-methionine + 2-Octaprenyl-3-methyl-5-hydroxy-6-methoxy-1,4-benzoquinone <-> S-Adenosyl-L-homocysteine + Ubiquinone-8  (cytoplasm)
   Genes: 857572.3.1015_11.peg or 857572.3.1015_11.peg or 857572.3.1428_11.peg or 857572.3.1428_11.peg
   MetaNetX MNXR85363

3. S-adenosylmethione:2-demthylmenaquinone methyltransferase (menaquinone 8)
   2-Demethylmenaquinone 8 + S-Adenosyl-L-methionine <-> S-Adenosyl-L-homocysteine + H+ + Menaquinone 8  (cytoplasm)
   Genes: 857572.3.263.peg
   MetaNetX MNXR68360

4. S-adenosylmethione:2-demthylmenaquinole methyltransferase (menaquinone 8), EC 2.1.1.163
   2-Demethylmenaquinol 8 + S-Adenosyl-L-methionine -> S-Adenosyl-L-homocysteine + H+ + Menaquinol 8  (cytoplasm)
   MetaNetX MNXR710

5. Chorismate pyruvate lyase, EC 4.1.3.40
   chorismate -> 4-hydroxybenzoate + Pyruvate  (cytoplasm)
   Genes: 857572.3.889_1.peg
   MetaNetX MNXR1161

6. Hydroxybenzoate octaprenyltransferase, EC 2.5.1.39
   4-hydroxybenzoate + all-trans-Octaprenyl diphosphate -> 3-Octaprenyl-4-hydroxybenzoate + Diphosphate  (cytoplasm)
   Genes: 857572.3.1396_4.peg
   MetaNetX MNXR55621

7. Octaprenyl-hydroxybenzoate decarboxylase, EC 4.1.1.-
   3-Octaprenyl-4-hydroxybenzoate + H+ -> 2-Octaprenylphenol + CO2  (cytoplasm)
   Genes: 857572.3.382_7.peg
   MetaNetX MNXR3978

8. 2-Octaprenylphenol hydroxylase (anaerobic)
   2-Octaprenylphenol + 2 ATP + 3 H2O + NAD+ -> 2-Octaprenyl-6-hydroxyphenol + 2 ADP + 3 H+ + NADH + 2 phosphate  (cytoplasm)
   MetaNetX MNXR3981

9. 2-octaprenyl-6-hydroxyphenol methylase, EC 2.1.1.222, 2.1.1.64
   2-Octaprenyl-6-hydroxyphenol + S-Adenosyl-L-methionine -> 2-Octaprenyl-6-methoxyphenol + S-Adenosyl-L-homocysteine + H+  (cytoplasm)
   Genes: 857572.3.1015_11.peg or 857572.3.1015_11.peg or 857572.3.1428_11.peg or 857572.3.1428_11.peg
   MetaNetX MNXR3953

10. 2-octaprenyl-6-methoxyphenol hydroxylase, EC 1.14.13.-
   2-Octaprenyl-6-methoxyphenol + O2 -> 2-Octaprenyl-6-methoxy-1,4-benzoquinone + H2O  (cytoplasm)
   Genes: 857572.3.1317.peg
   MetaNetX MNXR80794

11. 2-octaprenyl-6-methoxyphenol hydroxylase (anaerobic), EC 1.14.13.-
   2-Octaprenyl-6-methoxyphenol + 2 ATP + 3 H2O + NAD+ -> 2-Octaprenyl-6-methoxy-1,4-benzoquinol + 2 ADP + 3 H+ + NADH + 2 phosphate  (cytoplasm)

12. 2-Octaprenyl-6-methoxy-benzoquinol methylase, EC 2.1.1.201
   2-Octaprenyl-6-methoxy-1,4-benzoquinol + S-Adenosyl-L-methionine -> 2-Octaprenyl-3-methyl-6-methoxy- 1,4-benzoquinol + S-Adenosyl-L-homocysteine + H+  (cytoplasm)
   MetaNetX MNXR69584

13. 2-Octaprenyl-3-methyl-6-methoxy-1,4-benzoquinol hydroxylase (anaerobic), EC 1.14.13.-
   2-Octaprenyl-3-methyl-6-methoxy- 1,4-benzoquinol + 2 ATP + 3 H2O + NAD+ -> 2-Octaprenyl-3-methyl-5-hydroxy-6-methoxy-1,4-benzoquinol + 2 ADP + 3 H+ + NADH + 2 phosphate  (cytoplasm)
   MetaNetX MNXR69587

14. 3-Dimethylubiquinonol 3-methyltransferase, EC 2.1.1.64
   2-Octaprenyl-3-methyl-5-hydroxy-6-methoxy-1,4-benzoquinol + S-Adenosyl-L-methionine -> S-Adenosyl-L-homocysteine + H+ + Ubiquinol-8  (cytoplasm)
   MetaNetX MNXR1632

Subsystem: Ubiquinone and other terpenoid-quinone biosynthesis